E. coli iJR904 (bioasp/meneco-pp): Purine and Pyrimidine Biosynthesis
Organism: an organism or community that the file does not name
15 reactions.
The model file names no subsystems; reactions are grouped by the subsystem or pathway that their identifiers have in BiGG, VMH, KEGG or MetaCyc, so a group may be only a fragment of its pathway.

- N6-(1,2-Dicarboxyethyl)-AMP <-> Fumarate + AMP C10H12N5O7P in the cytosol. Adenylsuccinate lyase (EC 4.3.2.2), no gene assigned.
- (S)-2-[5-Amino-1-(5-phospho-D-ribosyl)imidazole-4-carboxamido]succinate <-> 5-Amino-1-(5-Phospho-D-ribosyl)imidazole-4-carboxamide + Fumarate in the cytosol. Adenylosuccinate lyase (EC 4.3.2.2), no gene assigned.
- 5-amino-1-(5-phospho-D-ribosyl)imidazole-4-carboxylate <-> 5-phosphoribosyl-5-carboxyaminoimidazole in the cytosol. Phosphoribosylaminoimidazole carboxylase (mutase rxn) (EC 5.4.99.18), no gene assigned.
- ATP C10H12N5O13P3 + gln-L + H2O + UTP C9H11N2O15P3 -> ADP C10H12N5O10P2 + 2 H+ + glu-L + CTP C9H12N3O14P3 + Phosphate in the cytosol. CTP synthase (glutamine) (EC 6.3.4.2), no gene assigned.
- (S)-Dihydroorotate + Menaquinone 8 -> Menaquinol 8 + Orotate C5H3N2O4 in the cytosol. Dihydroorotic acid (menaquinone-8), no gene assigned.
- Orotidine 5'-phosphate + Diphosphate <-> Orotate C5H3N2O4 + 5-Phospho-alpha-D-ribose 1-diphosphate in the cytosol. Orotate phosphoribosyltransferase (EC 2.4.2.10), no gene assigned.
- gln-L + H2O + 5-Phospho-alpha-D-ribose 1-diphosphate -> glu-L + Diphosphate + 5-Phospho-beta-D-ribosylamine in the cytosol. Glutamine phosphoribosyldiphosphate amidotransferase (EC 2.4.2.14), no gene assigned.
- ATP C10H12N5O13P3 + Glycine + 5-Phospho-beta-D-ribosylamine <-> ADP C10H12N5O10P2 + H+ + N1-(5-Phospho-D-ribosyl)glycinamide + Phosphate in the cytosol. Phosphoribosylglycinamide synthase (EC 6.3.4.13), no gene assigned.
- ATP C10H12N5O13P3 + Formate + N1-(5-Phospho-D-ribosyl)glycinamide -> N2-Formyl-N1-(5-phospho-D-ribosyl)glycinamide + ADP C10H12N5O10P2 + H+ + Phosphate in the cytosol. GAR transformylase-T (EC 2.1.2, 2.1.2.-), no gene assigned.
- ATP C10H12N5O13P3 + N2-Formyl-N1-(5-phospho-D-ribosyl)glycinamide + gln-L + H2O -> ADP C10H12N5O10P2 + H+ + glu-L + Phosphate + 2-(Formamido)-N1-(5-phospho-D-ribosyl)acetamidine in the cytosol. Phosphoribosylformylglycinamidine synthase (EC 6.3.5.3), no gene assigned.
- ATP C10H12N5O13P3 + 2-(Formamido)-N1-(5-phospho-D-ribosyl)acetamidine -> ADP C10H12N5O10P2 + 2 H+ + Phosphate + 5-amino-1-(5-phospho-D-ribosyl)imidazole in the cytosol. Phosphoribosylaminoimidazole synthase (EC 6.3.3.1), no gene assigned.
- 5-amino-1-(5-phospho-D-ribosyl)imidazole + ATP C10H12N5O13P3 + Bicarbonate -> ADP C10H12N5O10P2 + H+ + Phosphate + 5-phosphoribosyl-5-carboxyaminoimidazole in the cytosol. Phosphoribosylaminoimidazole carboxylase (EC 6.3.4.18), no gene assigned.
- H2O + IMP C10H11N4O8P + NAD+ -> H+ + Xanthosine 5'-phosphate + NADH in the cytosol. IMP dehydrogenase (EC 1.1.1.205), no gene assigned.
- ATP C10H12N5O13P3 + gln-L + H2O + Xanthosine 5'-phosphate -> 2 H+ + GMP C10H12N5O8P + glu-L + Diphosphate + AMP C10H12N5O7P in the cytosol. GMP synthase (EC 6.3.5.2), no gene assigned.
- H+ + Orotidine 5'-phosphate -> CO2 + UMP C9H11N2O9P in the cytosol. Orotidine-5'-phosphate decarboxylase (EC 4.1.1.23), no gene assigned.